# ABC transporters - Mycobacterium tuberculosis RGTB423
KEGG pathway mti02010
Organism: Mycobacterium tuberculosis RGTB423 (Prokaryotes > Bacteria > Actinomycetota > Mycobacterium)
Projected from a reference pathway through KEGG orthologs, so not all of it need apply to this organism.
Only part of this genome's gene assignments is listed here.
Class: Environmental Information Processing > Membrane transport

Interactions and regulation (reference wiring, genes placed by orthology):
* Key: -> activation, -| inhibition, => induced expression, =| repressed expression, --- binding, -+- dissociation, ..> indirect effect, -/- lost interaction, ... state change.
* Sulfate/Thiosulfate is linked to MRGA423_14965 [cysU] (relation type not given)
* Orthophosphate is linked to the complex of MRGA423_05150 [pstB]/MRGA423_05865 [pstB] + MRGA423_05880 [pstA] (relation type not given)
* Lipopolysaccharide is linked to MRGA423_23820 [wzt] (relation type not given)
* Molybdate is linked to MRGA423_11610 [modC] (relation type not given)
* Betaine/Choline/L-Proline is linked to MRGA423_23680 [opuA] (relation type not given)
* Oligopeptide is linked to the complex of MRGA423_23090 [oppF] + MRGA423_23095 [oppC] + MRGA423_23100 [oppB] (relation type not given)
* alpha,alpha-Trehalose/Maltose is linked to MRGA423_07700 [thuE] (relation type not given)
* Glutathione is linked to MRGA423_08000 [gsiB] (relation type not given)
* Phospholipid is linked to MRGA423_12210 [mlaE]/MRGA423_22045 [mlaE] (relation type not given)
* sn-Glycerol 3-phosphate is linked to MRGA423_17565 [ugpE] (relation type not given)

Genes:
* MRGA423_11610: molybdenum-transport ATP-binding protein ABC transporter modC [K02017; EC 7.3.2.5]
* MRGA423_05150: phosphate transporter ATP-binding protein [K02036; EC 7.3.2.1]
* MRGA423_05865: phosphate ABC transporter ATP-binding protein [K02036; EC 7.3.2.1]
* MRGA423_05880: phosphate transport system permease protein pstA 2 [K02038]
* MRGA423_14965: sulfate ABC transporter, permease protein CysT [K02046]
* MRGA423_12210: hypothetical protein [K02066]
* MRGA423_22045: hypothetical protein [K02066]
* MRGA423_17565: Sn-glycerol-3-phosphate transport integral membrane protein ABC transporter UGPE [K05815]
* MRGA423_23680: putative osmoprotectant [K05847; EC 7.6.2.9]
* MRGA423_23820: O-antigen\/lipopolysaccharide transport ATP-binding protein ABC transporter RfbE [K09691; EC 7.5.2.14]
* MRGA423_07700: putative sugar-binding lipoprotein LPQY [K10236]
* MRGA423_23090: dipeptide-transport ATP-binding protein ABC transporter DPPD [K10823, K15583]
* MRGA423_08000: putative periplasmic oligopeptide-binding lipoprotein OPPA [K13889]
* MRGA423_23100: dipeptide-transport integral membrane protein ABC transporter DPPB [K15581]
* MRGA423_23095: putative dipeptide-transport integral membrane protein ABC transporter DPPC [K15582]
* MRGA423_01245: ATP-binding cassette, subfamily B, multidrug efflux pump [K18894]
